Sphingolipid metabolism in Ligilactobacillus murinus DSM 20452 = NBRC 14221
Subsystem of Lactobacillus murinus DSM 20452 = NBRC 14221 (Tjmoutinho/Lactobacillus), a genome-scale metabolic model of Ligilactobacillus murinus DSM 20452 = NBRC 14221. It holds 4 reactions and 4 genes.
The model file names no subsystems; reactions are grouped by the subsystem or pathway that their identifiers have in BiGG, VMH, KEGG or MetaCyc, so a group may be only a fragment of its pathway.

1. beta-D-Galactosyl-1,4-beta-D-glucosylceramide galactohydrolase (rxn11567_c), EC 3.2.1.23
   H2O + LacCer <=> Galactose + Glucocerebroside  (cytosol)
   Genes: 1423772_._4_._peg_._915

2. Digalactosylceramide galactohydrolase (rxn11587_c), EC 3.2.1.22
   H2O + Digalactosylceramide <=> Galactose + Cerebroside  (cytosol)
   Genes: 1423772_._4_._peg_._1998

3. Acylneuraminyl hydrolase (rxn02821_c), EC 3.2.1.18
   Neu5Ac + Cerebroside <=> H2O + GM4  (cytosol)
   Genes: 1423772_._4_._peg_._1484 or 1423772_._4_._peg_._312

4. beta-D-Galactosyl-1,4-beta-D-glucosylceramide galactohydrolase (rxn02409_c), EC 3.2.1.23
   H2O + LacCer <=> beta D-Galactose + Glucocerebroside  (cytosol)
   Genes: 1423772_._4_._peg_._915

Genes: 1423772_._4_._peg_._915, 1423772_._4_._peg_._1484, 1423772_._4_._peg_._312, 1423772_._4_._peg_._1998